Path2Models BMID000000140985: Synthesis and degradation of ketone bodies
Organism: Sorangium cellulosum (strain So ce56)
4 reactions and 6 genes.
The model assigns no subsystems; reactions are grouped by the KEGG pathway of their KEGG reaction, so a group may be only a fragment of its pathway. Arrows are two-way because the pipeline did not curate directions.

- acetoacetate + succinyl-CoA(5-) ⇌ acetoacetyl-CoA(4-) + succinate(2-) in the intracellular. succinyl-CoA:acetoacetate CoA-transferase (EC 2.8.3.5), encoded by sce5784 or sce5785.
- CoA + acetoacetyl-CoA(4-) ⇌ 2 acetyl-CoA(4-) in the intracellular. Acetyl-CoA:acetyl-CoA C-acetyltransferase (EC 2.3.1.16, 2.3.1.9), encoded by sce7105 or sce7652.
- H(+) + CoA + (3S)-3-hydroxy-3-methylglutaryl-CoA(5-) ⇌ acetoacetyl-CoA(4-) + H2O + acetyl-CoA(4-) in the intracellular. acetyl-CoA:acetoacetyl-CoA C-acetyltransferase (thioester-hydrolysing, carboxymethyl-forming) (EC 2.3.3.10, 4.1.3.5), encoded by sce6394.
- acetoacetate + acetyl-CoA(4-) ⇌ (3S)-3-hydroxy-3-methylglutaryl-CoA(5-) in the intracellular. (S)-3-hydroxy-3-methylglutaryl-CoA acetoacetate-lyase (acetyl-CoA-forming) (EC 4.1.3.4), encoded by sce4321.